Organism: Rattus norvegicus
Category: Metabolite Pathway / Metabolic
Propagated by homology from SMP001

Summary
Phosphatidylethanolamines (PE) are a class of phospholipids that incorporate a phosphoric acid headgroup into a diacylglycerol backbone. They are the second most abundant phospholipid in eukaryotic cell membranes, and contrary to phosphatidylcholine, it is concentrated with phosphatidylserine in the cell membrane's inner leaflet. In the visualization, all enzymes that are dark green in colour are membrane-localized. The first pathway synthesizes phosphatidylethanolamine from ethanolamine via the Kennedy pathway. First, the cytosol-localized enzyme choline/ethanolamine kinase catalyzes the conversion of choline into phosphocholine. Second, choline-phosphate cytidylyltransferase, localized to the endoplasmic reticulum membrane, catalyzes the conversion of phosphocholine to CDP-choline. Last, choline/ethanolaminephosphotransferase catalyzes phosphatidylcholine biosynthesis from CDP-choline. It requires either magnesium or manganese ions as cofactors. Phosphatidylethanolamine is also synthesized from phosphatidylserine at the mitochondrial inner membrane by phosphatidylserine decarboxylase. Phosphatidylserine, itself, is synthesized using a base-exchange reaction with phosphatidylcholine. This reaction is catalyzed by phosphatidylserine synthase which is located in the endoplasmic reticulum membrane.

Proteins
Phosphatidylserine decarboxylase proenzyme, mitochondrial (Pisd, D3ZAW2); Phosphatidylserine synthase 1 (Ptdss1, Q5PQL5); Ethanolamine-phosphate cytidylyltransferase (Pcyt2, O88637); Choline kinase alpha (Chka, Q01134); Cholinephosphotransferase 1 (Chpt1, Q66H21)

Metabolites
Adenosine diphosphate; Adenosine triphosphate; CDP-Ethanolamine; Carbon dioxide; Choline; Cytidine monophosphate; Cytidine triphosphate; DG(18:1(11Z)/24:1(15Z)/0:0); Ethanolamine; Hydrogen Ion; L-Serine; O-Phosphoethanolamine; PC(18:1(11Z)/24:1(15Z)); PE(18:1(11Z)/24:1(15Z)); PS(18:1(11Z)/24:1(15Z)); Pyrophosphate

Reactions and transport
1. L-Serine + PC(18:1(11Z)/24:1(15Z)) => PS(18:1(11Z)/24:1(15Z)) + Choline; enzyme: Phosphatidylserine synthase 1 (Ptdss1); EC 2.7.8.-
2. Transport: PS(18:1(11Z)/24:1(15Z)) [Endoplasmic Reticulum Membrane] => PS(18:1(11Z)/24:1(15Z)) [Mitochondrial Inner Membrane]
3. PS(18:1(11Z)/24:1(15Z)) => Carbon dioxide + PE(18:1(11Z)/24:1(15Z)); enzyme: Phosphatidylserine decarboxylase proenzyme, mitochondrial (Pisd)
4. Transport: PE(18:1(11Z)/24:1(15Z)) [Endoplasmic Reticulum Membrane] => PE(18:1(11Z)/24:1(15Z)) [Mitochondrial Inner Membrane]
5. Ethanolamine + Adenosine triphosphate => Adenosine diphosphate + Hydrogen Ion + O-Phosphoethanolamine; enzyme: Choline/ethanolamine kinase (Chka); EC 2.7.1.82
6. Cytidine triphosphate + O-Phosphoethanolamine => CDP-Ethanolamine + Pyrophosphate; enzyme: Ethanolamine-phosphate cytidylyltransferase (Pcyt2); EC 2.7.7.14
7. CDP-Ethanolamine + DG(18:1(11Z)/24:1(15Z)/0:0) => Cytidine monophosphate + PE(18:1(11Z)/24:1(15Z)); enzyme: Cholinephosphotransferase 1 (Chpt1)

Linked pathways
Phosphatidylcholine Biosynthesis via PC(18:1(11Z)/24:1(15Z))

References
PMID 15057822, PMID 15632090, PMID 22673903, PMID 15489334, PMID 6862014, PMID 2618245

Pathway: Phosphatidylethanolamine Biosynthesis PE(18:1(11Z)/24:1(15Z)) (SMP0087661, PW088680)